AGORA2 Lactobacillus paracasei subsp paracasei 8700 2: Fatty acid oxidation
Organism: Lactobacillus paracasei subsp paracasei 8700 2
9 reactions and 5 genes.
Reactions are grouped by the subsystem they have in other AGORA2 strains.

- Acetyl-CoA + Butanoyl-CoA ⇌ 3-Oxohexanoyl-CoA + CoA in the cytoplasm. acetyl-CoA C-acyltransferase (butanoyl-CoA) (r) (EC 2.3.1.16), encoded by 537973.8.peg.816 or 537973.8.peg.816.
- Acetyl-CoA + Hexanoyl-CoA (n-C6:0CoA) ⇌ 3-Oxooctanoyl-CoA + CoA in the cytoplasm. acetyl-CoA C-acyltransferase (hexanoyl-CoA) (r) (EC 2.3.1.16), encoded by 537973.8.peg.816.
- Acetyl-CoA + Octanoyl-CoA (n-C8:0CoA) ⇌ 3-Oxodecanoyl-CoA + CoA in the cytoplasm. acetyl-CoA C-acyltransferase (octanoyl-CoA) (r) (EC 2.3.1.16), encoded by 537973.8.peg.816.
- Acetyl-CoA + Decanoyl-CoA (n-C10:0CoA) ⇌ 3-Oxododecanoyl-CoA + CoA in the cytoplasm. acetyl-CoA C-acyltransferase (decanoyl-CoA) (r) (EC 2.3.1.16), encoded by 537973.8.peg.816.
- Acetyl-CoA + Dodecanoyl-CoA (n-C12:0CoA) ⇌ 3-Oxotetradecanoyl-CoA + CoA in the cytoplasm. acetyl-CoA C-acyltransferase (dodecanoyl-CoA) (r) (EC 2.3.1.16), encoded by 537973.8.peg.816.
- Acetyl-CoA + Tetradecanoyl-CoA (n-C14:0CoA) ⇌ 3-oxopalmitoyl-CoA(4-) + CoA in the cytoplasm. acetyl-CoA C-acyltransferase (tetradecanoyl-CoA) (r) (EC 2.3.1.16), encoded by 537973.8.peg.816.
- Acetyl-CoA + ATP + Bicarbonate → ADP + H+ + Malonyl-CoA + phosphate in the cytoplasm. Acetyl Coenzyme A Carboxylase (EC 6.4.1.2), encoded by 537973.8.peg.1739.
- acyl carrier protein + Malonyl-CoA ⇌ CoA + Malonyl-[acyl-carrier protein] in the cytoplasm. Malonyl Coenzyme A-Acp Transacylase (EC 2.3.1.85), encoded by 537973.8.peg.2121.
- acyl carrier protein + Acetyl-CoA ⇌ Acetyl-ACP + CoA in the cytoplasm. Acetyl Coenzyme A Acp Transacylase (EC 2.3.1.38), encoded by 537973.8.peg.2119 and 537973.8.peg.2124.

Genes: 537973.8.peg.816, 537973.8.peg.1739, 537973.8.peg.2119, 537973.8.peg.2124, 537973.8.peg.2121